Metabolic pathways - Klebsiella grimontii (part 1 of 12)
KEGG pathway kgr01100
Organism: Klebsiella grimontii (Prokaryotes > Bacteria > Enterobacteria > Klebsiella)
Genes are placed on KEGG's reference pathway by orthology. The organism may not use every step.
Class: Pathway map

[Fatty acid biosynthesis, elongation (module M00083, complete in this genome)]
(1) Acetyl-[acyl-carrier protein] + Malonyl-[acyl-carrier protein] <=> Acetoacetyl-[acp]. Acetyl-[acyl-carrier protein] + Malonyl-[acyl-carrier protein] <=> Acetoacetyl-[acp] + CO2 + Acyl-carrier protein (R04355, EC 2.3.1.179, 2.3.1.41). Catalysed by 3-oxoacyl-[acyl-carrier-protein] synthase I: fabB (JJJ10_07940); 3-oxoacyl-[acyl-carrier-protein] synthase II: JJJ10_06070, fabF (JJJ10_17210), fabF (JJJ10_22355), fabF (JJJ10_22375).
(2) Acetoacetyl-[acp] <=> (3R)-3-Hydroxybutanoyl-[acyl-carrier protein]. (3R)-3-Hydroxybutanoyl-[acyl-carrier protein] + NADP+ <=> Acetoacetyl-[acp] + NADPH + H+ (R04533, EC 1.1.1.100). Catalysed by 3-oxoacyl-[acyl-carrier protein] reductase: fabG (JJJ10_04905), JJJ10_06085, JJJ10_10500, JJJ10_13760, fabG (JJJ10_17220), JJJ10_18035.
(3) (3R)-3-Hydroxybutanoyl-[acyl-carrier protein] <=> But-2-enoyl-[acyl-carrier protein]. (3R)-3-Hydroxybutanoyl-[acyl-carrier protein] <=> But-2-enoyl-[acyl-carrier protein] + H2O (R04428, EC 4.2.1.59). Catalysed by 3-hydroxyacyl-[acyl-carrier protein] dehydratase / trans-2-decenoyl-[acyl-carrier protein] isomerase: fabA (JJJ10_18290); 3-hydroxyacyl-[acyl-carrier-protein] dehydratase: fabZ (JJJ10_22825).
(4) But-2-enoyl-[acyl-carrier protein] <=> Butyryl-[acp]. Butyryl-[acp] + NAD+ <=> But-2-enoyl-[acyl-carrier protein] + NADH + H+ (R04429, EC 1.3.1.9). Catalysed by enoyl-[acyl-carrier protein] reductase I: fabI (JJJ10_16050). Alternatively: Butyryl-[acp] + NADP+ <=> But-2-enoyl-[acyl-carrier protein] + NADPH + H+ (R04430, EC 1.3.1.10). Catalysed by enoyl-[acyl-carrier protein] reductase I: fabI.
(5) Butyryl-[acp] + Malonyl-[acyl-carrier protein] <=> 3-Oxohexanoyl-[acp]. Butyryl-[acp] + Malonyl-[acyl-carrier protein] <=> 3-Oxohexanoyl-[acp] + CO2 + Acyl-carrier protein (R04952, EC 2.3.1.179, 2.3.1.41). Catalysed by 3-oxoacyl-[acyl-carrier-protein] synthase I: fabB; 3-oxoacyl-[acyl-carrier-protein] synthase II: JJJ10_06070, fabF.
(6) 3-Oxohexanoyl-[acp] <=> (3R)-3-Hydroxyhexanoyl-[acyl-carrier protein]. (3R)-3-Hydroxyhexanoyl-[acyl-carrier protein] + NADP+ <=> 3-Oxohexanoyl-[acp] + NADPH + H+ (R04953, EC 1.1.1.100). Catalysed by 3-oxoacyl-[acyl-carrier protein] reductase: fabG, JJJ10_06085, JJJ10_10500, JJJ10_13760, JJJ10_18035.
(7) (3R)-3-Hydroxyhexanoyl-[acyl-carrier protein] <=> trans-Hex-2-enoyl-[acp]. (3R)-3-Hydroxyhexanoyl-[acyl-carrier protein] <=> trans-Hex-2-enoyl-[acp] + H2O (R04954, EC 4.2.1.59). Catalysed by 3-hydroxyacyl-[acyl-carrier protein] dehydratase / trans-2-decenoyl-[acyl-carrier protein] isomerase: fabA; 3-hydroxyacyl-[acyl-carrier-protein] dehydratase: fabZ.
(8) trans-Hex-2-enoyl-[acp] <=> Hexanoyl-[acp]. Hexanoyl-[acp] + NAD+ <=> trans-Hex-2-enoyl-[acp] + NADH + H+ (R04955, EC 1.3.1.9). Catalysed by enoyl-[acyl-carrier protein] reductase I: fabI. Alternatively: Hexanoyl-[acp] + NADP+ <=> trans-Hex-2-enoyl-[acp] + NADPH + H+ (R04956, EC 1.3.1.10). Catalysed by enoyl-[acyl-carrier protein] reductase I: fabI.
(9) Hexanoyl-[acp] + Malonyl-[acyl-carrier protein] <=> 3-Oxooctanoyl-[acp]. Hexanoyl-[acp] + Malonyl-[acyl-carrier protein] <=> 3-Oxooctanoyl-[acp] + CO2 + Acyl-carrier protein (R04957, EC 2.3.1.179, 2.3.1.41). Catalysed by 3-oxoacyl-[acyl-carrier-protein] synthase I: fabB; 3-oxoacyl-[acyl-carrier-protein] synthase II: JJJ10_06070, fabF.
(10) 3-Oxooctanoyl-[acp] <=> (3R)-3-Hydroxyoctanoyl-[acyl-carrier protein]. (3R)-3-Hydroxyoctanoyl-[acyl-carrier protein] + NADP+ <=> 3-Oxooctanoyl-[acp] + NADPH + H+ (R04536, EC 1.1.1.100). Catalysed by 3-oxoacyl-[acyl-carrier protein] reductase: fabG, JJJ10_06085, JJJ10_10500, JJJ10_13760, JJJ10_18035.
(11) (3R)-3-Hydroxyoctanoyl-[acyl-carrier protein] <=> trans-Oct-2-enoyl-[acp]. (3R)-3-Hydroxyoctanoyl-[acyl-carrier protein] <=> trans-Oct-2-enoyl-[acp] + H2O (R04537, EC 4.2.1.59). Catalysed by 3-hydroxyacyl-[acyl-carrier protein] dehydratase / trans-2-decenoyl-[acyl-carrier protein] isomerase: fabA; 3-hydroxyacyl-[acyl-carrier-protein] dehydratase: fabZ.
(12) trans-Oct-2-enoyl-[acp] <=> Octanoyl-[acp]. Octanoyl-[acp] + NAD+ <=> trans-Oct-2-enoyl-[acp] + NADH + H+ (R04958, EC 1.3.1.9). Catalysed by enoyl-[acyl-carrier protein] reductase I: fabI. Alternatively: Octanoyl-[acp] + NADP+ <=> trans-Oct-2-enoyl-[acp] + NADPH + H+ (R04959, EC 1.3.1.10). Catalysed by enoyl-[acyl-carrier protein] reductase I: fabI.
(13) Octanoyl-[acp] + Malonyl-[acyl-carrier protein] <=> 3-Oxodecanoyl-[acp]. Octanoyl-[acp] + Malonyl-[acyl-carrier protein] <=> 3-Oxodecanoyl-[acp] + CO2 + Acyl-carrier protein (R04960, EC 2.3.1.179, 2.3.1.41). Catalysed by 3-oxoacyl-[acyl-carrier-protein] synthase I: fabB; 3-oxoacyl-[acyl-carrier-protein] synthase II: JJJ10_06070, fabF.
(14) 3-Oxodecanoyl-[acp] <=> (3R)-3-Hydroxydecanoyl-[acyl-carrier protein]. (3R)-3-Hydroxydecanoyl-[acyl-carrier protein] + NADP+ <=> 3-Oxodecanoyl-[acp] + NADPH (R04534, EC 1.1.1.100). Catalysed by 3-oxoacyl-[acyl-carrier protein] reductase: fabG, JJJ10_06085, JJJ10_10500, JJJ10_13760, JJJ10_18035.
(15) (3R)-3-Hydroxydecanoyl-[acyl-carrier protein] <=> trans-Dec-2-enoyl-[acp]. (3R)-3-Hydroxydecanoyl-[acyl-carrier protein] <=> trans-Dec-2-enoyl-[acp] + H2O (R04535, EC 4.2.1.59). Catalysed by 3-hydroxyacyl-[acyl-carrier protein] dehydratase / trans-2-decenoyl-[acyl-carrier protein] isomerase: fabA; 3-hydroxyacyl-[acyl-carrier-protein] dehydratase: fabZ.
(16) trans-Dec-2-enoyl-[acp] <=> Decanoyl-[acp]. Decanoyl-[acp] + NAD+ <=> trans-Dec-2-enoyl-[acp] + NADH + H+ (R04961, EC 1.3.1.9). Catalysed by enoyl-[acyl-carrier protein] reductase I: fabI. Alternatively: Decanoyl-[acp] + NADP+ <=> trans-Dec-2-enoyl-[acp] + NADPH + H+ (R04962, EC 1.3.1.10). Catalysed by enoyl-[acyl-carrier protein] reductase I: fabI.
(17) Decanoyl-[acp] + Malonyl-[acyl-carrier protein] <=> 3-Oxododecanoyl-[acp]. Decanoyl-[acp] + Malonyl-[acyl-carrier protein] <=> 3-Oxododecanoyl-[acp] + CO2 + Acyl-carrier protein (R04963, EC 2.3.1.179, 2.3.1.41). Catalysed by 3-oxoacyl-[acyl-carrier-protein] synthase I: fabB; 3-oxoacyl-[acyl-carrier-protein] synthase II: JJJ10_06070, fabF.
(18) 3-Oxododecanoyl-[acp] <=> (3R)-3-Hydroxydodecanoyl-[acyl-carrier protein]. (3R)-3-Hydroxydodecanoyl-[acyl-carrier protein] + NADP+ <=> 3-Oxododecanoyl-[acp] + NADPH + H+ (R04964, EC 1.1.1.100). Catalysed by 3-oxoacyl-[acyl-carrier protein] reductase: fabG, JJJ10_06085, JJJ10_10500, JJJ10_13760, JJJ10_18035.
(19) (3R)-3-Hydroxydodecanoyl-[acyl-carrier protein] <=> trans-Dodec-2-enoyl-[acp]. (3R)-3-Hydroxydodecanoyl-[acyl-carrier protein] <=> trans-Dodec-2-enoyl-[acp] + H2O (R04965, EC 4.2.1.59). Catalysed by 3-hydroxyacyl-[acyl-carrier protein] dehydratase / trans-2-decenoyl-[acyl-carrier protein] isomerase: fabA; 3-hydroxyacyl-[acyl-carrier-protein] dehydratase: fabZ.
(20) trans-Dodec-2-enoyl-[acp] <=> Dodecanoyl-[acyl-carrier protein]. Dodecanoyl-[acyl-carrier protein] + NAD+ <=> trans-Dodec-2-enoyl-[acp] + NADH + H+ (R04724, EC 1.3.1.9). Catalysed by enoyl-[acyl-carrier protein] reductase I: fabI. Alternatively: Dodecanoyl-[acyl-carrier protein] + NADP+ <=> trans-Dodec-2-enoyl-[acp] + NADPH + H+ (R04725, EC 1.3.1.10). Catalysed by enoyl-[acyl-carrier protein] reductase I: fabI.
(21) Dodecanoyl-[acyl-carrier protein] + Malonyl-[acyl-carrier protein] <=> 3-Oxotetradecanoyl-[acp]. Dodecanoyl-[acyl-carrier protein] + Malonyl-[acyl-carrier protein] <=> 3-Oxotetradecanoyl-[acp] + CO2 + Acyl-carrier protein (R04726, EC 2.3.1.179, 2.3.1.41). Catalysed by 3-oxoacyl-[acyl-carrier-protein] synthase I: fabB; 3-oxoacyl-[acyl-carrier-protein] synthase II: JJJ10_06070, fabF.
(22) 3-Oxotetradecanoyl-[acp] <=> (3R)-3-Hydroxytetradecanoyl-[acyl-carrier protein]. (3R)-3-Hydroxytetradecanoyl-[acyl-carrier protein] + NADP+ <=> 3-Oxotetradecanoyl-[acp] + NADPH + H+ (R04566, EC 1.1.1.100). Catalysed by 3-oxoacyl-[acyl-carrier protein] reductase: fabG, JJJ10_06085, JJJ10_10500, JJJ10_13760, JJJ10_18035.
(23) (3R)-3-Hydroxytetradecanoyl-[acyl-carrier protein] <=> trans-Tetradec-2-enoyl-[acp]. (3R)-3-Hydroxytetradecanoyl-[acyl-carrier protein] <=> trans-Tetradec-2-enoyl-[acp] + H2O (R04568, EC 4.2.1.59). Catalysed by 3-hydroxyacyl-[acyl-carrier protein] dehydratase / trans-2-decenoyl-[acyl-carrier protein] isomerase: fabA; 3-hydroxyacyl-[acyl-carrier-protein] dehydratase: fabZ.
(24) trans-Tetradec-2-enoyl-[acp] <=> Tetradecanoyl-[acp]. Tetradecanoyl-[acp] + NAD+ <=> trans-Tetradec-2-enoyl-[acp] + NADH + H+ (R04966, EC 1.3.1.9). Catalysed by enoyl-[acyl-carrier protein] reductase I: fabI. Alternatively: Tetradecanoyl-[acp] + NADP+ <=> trans-Tetradec-2-enoyl-[acp] + NADPH + H+ (R04967, EC 1.3.1.10). Catalysed by enoyl-[acyl-carrier protein] reductase I: fabI.
(25) Tetradecanoyl-[acp] + Malonyl-[acyl-carrier protein] <=> 3-Oxohexadecanoyl-[acp]. Tetradecanoyl-[acp] + Malonyl-[acyl-carrier protein] <=> 3-Oxohexadecanoyl-[acp] + CO2 + Acyl-carrier protein (R04968, EC 2.3.1.179, 2.3.1.41). Catalysed by 3-oxoacyl-[acyl-carrier-protein] synthase I: fabB; 3-oxoacyl-[acyl-carrier-protein] synthase II: JJJ10_06070, fabF.
(26) 3-Oxohexadecanoyl-[acp] <=> (3R)-3-Hydroxypalmitoyl-[acyl-carrier protein]. (3R)-3-Hydroxypalmitoyl-[acyl-carrier protein] + NADP+ <=> 3-Oxohexadecanoyl-[acp] + NADPH + H+ (R04543, EC 1.1.1.100). Catalysed by 3-oxoacyl-[acyl-carrier protein] reductase: fabG, JJJ10_06085, JJJ10_10500, JJJ10_13760, JJJ10_18035.
(27) (3R)-3-Hydroxypalmitoyl-[acyl-carrier protein] <=> trans-Hexadec-2-enoyl-[acp]. (3R)-3-Hydroxypalmitoyl-[acyl-carrier protein] <=> trans-Hexadec-2-enoyl-[acp] + H2O (R04544, EC 4.2.1.59). Catalysed by 3-hydroxyacyl-[acyl-carrier protein] dehydratase / trans-2-decenoyl-[acyl-carrier protein] isomerase: fabA; 3-hydroxyacyl-[acyl-carrier-protein] dehydratase: fabZ.
(28) trans-Hexadec-2-enoyl-[acp] <=> Hexadecanoyl-[acp]. Hexadecanoyl-[acp] + NAD+ <=> trans-Hexadec-2-enoyl-[acp] + NADH + H+ (R04969, EC 1.3.1.9). Catalysed by enoyl-[acyl-carrier protein] reductase I: fabI. Alternatively: Hexadecanoyl-[acp] + NADP+ <=> trans-Hexadec-2-enoyl-[acp] + NADPH + H+ (R04970, EC 1.3.1.10). Catalysed by enoyl-[acyl-carrier protein] reductase I: fabI.

[beta-Oxidation (module M00087, complete in this genome)]
(1) Palmitoyl-CoA <=> trans-Hexadec-2-enoyl-CoA. Palmitoyl-CoA + FAD <=> trans-Hexadec-2-enoyl-CoA + FADH2 (R01279, EC 1.3.99.-). Catalysed by acyl-CoA dehydrogenase: fadE (JJJ10_22630).
(2) trans-Hexadec-2-enoyl-CoA <=> (S)-3-Hydroxyhexadecanoyl-CoA. (S)-3-Hydroxyhexadecanoyl-CoA <=> trans-Hexadec-2-enoyl-CoA + H2O (R04738, EC 4.2.1.17). Catalysed by enoyl-CoA hydratase: JJJ10_15235; 3-hydroxyacyl-CoA dehydrogenase / enoyl-CoA hydratase / 3-hydroxybutyryl-CoA epimerase: fadJ (JJJ10_07890); 3-hydroxyacyl-CoA dehydrogenase / enoyl-CoA hydratase / 3-hydroxybutyryl-CoA epimerase / enoyl-CoA isomerase: fadB (JJJ10_26460).
(3) (S)-3-Hydroxyhexadecanoyl-CoA <=> 3-Oxopalmitoyl-CoA. (S)-3-Hydroxyhexadecanoyl-CoA + NAD+ <=> 3-Oxopalmitoyl-CoA + NADH + H+ (R04737, EC 1.1.1.35). Catalysed by 3-hydroxyacyl-CoA dehydrogenase / enoyl-CoA hydratase / 3-hydroxybutyryl-CoA epimerase: fadJ; 3-hydroxyacyl-CoA dehydrogenase / enoyl-CoA hydratase / 3-hydroxybutyryl-CoA epimerase / enoyl-CoA isomerase: fadB.
(4) 3-Oxopalmitoyl-CoA <=> Tetradecanoyl-CoA + Acetyl-CoA. Tetradecanoyl-CoA + Acetyl-CoA <=> CoA + 3-Oxopalmitoyl-CoA (R03991, EC 2.3.1.16). Catalysed by acetyl-CoA acyltransferase: fadI (JJJ10_07885), fadA (JJJ10_26465).
(5) Tetradecanoyl-CoA <=> trans-Tetradec-2-enoyl-CoA. Tetradecanoyl-CoA + FAD <=> trans-Tetradec-2-enoyl-CoA + FADH2 (R03990, EC 1.3.99.-). Catalysed by acyl-CoA dehydrogenase: fadE.
(6) trans-Tetradec-2-enoyl-CoA <=> (S)-3-Hydroxytetradecanoyl-CoA. (S)-3-Hydroxytetradecanoyl-CoA <=> trans-Tetradec-2-enoyl-CoA + H2O (R04740, EC 4.2.1.17). Catalysed by enoyl-CoA hydratase: JJJ10_15235; 3-hydroxyacyl-CoA dehydrogenase / enoyl-CoA hydratase / 3-hydroxybutyryl-CoA epimerase: fadJ; 3-hydroxyacyl-CoA dehydrogenase / enoyl-CoA hydratase / 3-hydroxybutyryl-CoA epimerase / enoyl-CoA isomerase: fadB.
(7) (S)-3-Hydroxytetradecanoyl-CoA <=> 3-Oxotetradecanoyl-CoA. (S)-3-Hydroxytetradecanoyl-CoA + NAD+ <=> 3-Oxotetradecanoyl-CoA + NADH (R04739, EC 1.1.1.35). Catalysed by 3-hydroxyacyl-CoA dehydrogenase / enoyl-CoA hydratase / 3-hydroxybutyryl-CoA epimerase: fadJ; 3-hydroxyacyl-CoA dehydrogenase / enoyl-CoA hydratase / 3-hydroxybutyryl-CoA epimerase / enoyl-CoA isomerase: fadB.
(8) 3-Oxotetradecanoyl-CoA <=> Lauroyl-CoA + Acetyl-CoA. Lauroyl-CoA + Acetyl-CoA <=> CoA + 3-Oxotetradecanoyl-CoA (R03858, EC 2.3.1.16). Catalysed by acetyl-CoA acyltransferase: fadI, fadA.
(9) Lauroyl-CoA <=> 2-trans-Dodecenoyl-CoA. Lauroyl-CoA + FAD <=> 2-trans-Dodecenoyl-CoA + FADH2 (R03857, EC 1.3.99.-). Catalysed by acyl-CoA dehydrogenase: fadE.
(10) 2-trans-Dodecenoyl-CoA <=> (S)-3-Hydroxydodecanoyl-CoA. (S)-3-Hydroxydodecanoyl-CoA <=> 2-trans-Dodecenoyl-CoA + H2O (R04170, EC 4.2.1.17). Catalysed by enoyl-CoA hydratase: JJJ10_15235; 3-hydroxyacyl-CoA dehydrogenase / enoyl-CoA hydratase / 3-hydroxybutyryl-CoA epimerase: fadJ; 3-hydroxyacyl-CoA dehydrogenase / enoyl-CoA hydratase / 3-hydroxybutyryl-CoA epimerase / enoyl-CoA isomerase: fadB.
(11) (S)-3-Hydroxydodecanoyl-CoA <=> 3-Oxododecanoyl-CoA. (S)-3-Hydroxydodecanoyl-CoA + NAD+ <=> 3-Oxododecanoyl-CoA + NADH + H+ (R04741, EC 1.1.1.35). Catalysed by 3-hydroxyacyl-CoA dehydrogenase / enoyl-CoA hydratase / 3-hydroxybutyryl-CoA epimerase: fadJ; 3-hydroxyacyl-CoA dehydrogenase / enoyl-CoA hydratase / 3-hydroxybutyryl-CoA epimerase / enoyl-CoA isomerase: fadB.
(12) 3-Oxododecanoyl-CoA <=> Decanoyl-CoA + Acetyl-CoA. Decanoyl-CoA + Acetyl-CoA <=> CoA + 3-Oxododecanoyl-CoA (R04742, EC 2.3.1.16). Catalysed by acetyl-CoA acyltransferase: fadI, fadA.
(13) Decanoyl-CoA <=> trans-Dec-2-enoyl-CoA. Decanoyl-CoA + FAD <=> trans-Dec-2-enoyl-CoA + FADH2 (R04754, EC 1.3.99.-). Catalysed by acyl-CoA dehydrogenase: fadE.
(14) trans-Dec-2-enoyl-CoA <=> (S)-Hydroxydecanoyl-CoA. (S)-Hydroxydecanoyl-CoA <=> trans-Dec-2-enoyl-CoA + H2O (R04744, EC 4.2.1.17). Catalysed by enoyl-CoA hydratase: JJJ10_15235; 3-hydroxyacyl-CoA dehydrogenase / enoyl-CoA hydratase / 3-hydroxybutyryl-CoA epimerase: fadJ; 3-hydroxyacyl-CoA dehydrogenase / enoyl-CoA hydratase / 3-hydroxybutyryl-CoA epimerase / enoyl-CoA isomerase: fadB.
(15) (S)-Hydroxydecanoyl-CoA <=> 3-Oxodecanoyl-CoA. Reaction R04743. No gene is listed for this step.
(16) 3-Oxodecanoyl-CoA <=> Octanoyl-CoA + Acetyl-CoA. Octanoyl-CoA + Acetyl-CoA <=> CoA + 3-Oxodecanoyl-CoA (R03778, EC 2.3.1.16). Catalysed by acetyl-CoA acyltransferase: fadI, fadA.
(17) Octanoyl-CoA <=> trans-Oct-2-enoyl-CoA. Octanoyl-CoA + FAD <=> trans-Oct-2-enoyl-CoA + FADH2 (R03777, EC 1.3.99.-). Catalysed by acyl-CoA dehydrogenase: fadE.
(18) trans-Oct-2-enoyl-CoA <=> (S)-3-Hydroxyoctanoyl-CoA. (S)-3-Hydroxyoctanoyl-CoA <=> trans-Oct-2-enoyl-CoA + H2O (R04746, EC 4.2.1.17). Catalysed by enoyl-CoA hydratase: JJJ10_15235; 3-hydroxyacyl-CoA dehydrogenase / enoyl-CoA hydratase / 3-hydroxybutyryl-CoA epimerase: fadJ; 3-hydroxyacyl-CoA dehydrogenase / enoyl-CoA hydratase / 3-hydroxybutyryl-CoA epimerase / enoyl-CoA isomerase: fadB.
(19) (S)-3-Hydroxyoctanoyl-CoA <=> 3-Oxooctanoyl-CoA. (S)-3-Hydroxyoctanoyl-CoA + NAD+ <=> 3-Oxooctanoyl-CoA + NADH + H+ (R04745, EC 1.1.1.35). Catalysed by 3-hydroxyacyl-CoA dehydrogenase / enoyl-CoA hydratase / 3-hydroxybutyryl-CoA epimerase: fadJ; 3-hydroxyacyl-CoA dehydrogenase / enoyl-CoA hydratase / 3-hydroxybutyryl-CoA epimerase / enoyl-CoA isomerase: fadB.
(20) 3-Oxooctanoyl-CoA <=> Hexanoyl-CoA + Acetyl-CoA. Hexanoyl-CoA + Acetyl-CoA <=> CoA + 3-Oxooctanoyl-CoA (R04747, EC 2.3.1.16). Catalysed by acetyl-CoA acyltransferase: fadI, fadA.
(21) Hexanoyl-CoA <=> trans-Hex-2-enoyl-CoA. Hexanoyl-CoA + FAD <=> trans-Hex-2-enoyl-CoA + FADH2 (R04751, EC 1.3.99.-). Catalysed by acyl-CoA dehydrogenase: fadE.
(22) trans-Hex-2-enoyl-CoA <=> (S)-Hydroxyhexanoyl-CoA. (S)-Hydroxyhexanoyl-CoA <=> trans-Hex-2-enoyl-CoA + H2O (R04749, EC 4.2.1.17). Catalysed by enoyl-CoA hydratase: JJJ10_15235; 3-hydroxyacyl-CoA dehydrogenase / enoyl-CoA hydratase / 3-hydroxybutyryl-CoA epimerase: fadJ; 3-hydroxyacyl-CoA dehydrogenase / enoyl-CoA hydratase / 3-hydroxybutyryl-CoA epimerase / enoyl-CoA isomerase: fadB.
(23) (S)-Hydroxyhexanoyl-CoA <=> 3-Oxohexanoyl-CoA. (S)-Hydroxyhexanoyl-CoA + NAD+ <=> 3-Oxohexanoyl-CoA + NADH + H+ (R04748, EC 1.1.1.35). Catalysed by 3-hydroxyacyl-CoA dehydrogenase / enoyl-CoA hydratase / 3-hydroxybutyryl-CoA epimerase: fadJ; 3-hydroxyacyl-CoA dehydrogenase / enoyl-CoA hydratase / 3-hydroxybutyryl-CoA epimerase / enoyl-CoA isomerase: fadB.
(24) 3-Oxohexanoyl-CoA <=> Butanoyl-CoA + Acetyl-CoA. Acetyl-CoA + Butanoyl-CoA <=> CoA + 3-Oxohexanoyl-CoA (R01177, EC 2.3.1.16, 2.3.1.9). Catalysed by acetyl-CoA C-acetyltransferase: JJJ10_04900, JJJ10_05165; acetyl-CoA acyltransferase: fadI, fadA.
(25) Butanoyl-CoA <=> Crotonoyl-CoA. Butanoyl-CoA + FAD <=> FADH2 + Crotonoyl-CoA (R01175, EC 1.3.99.-). Catalysed by acyl-CoA dehydrogenase: fadE.
(26) Crotonoyl-CoA <=> (S)-3-Hydroxybutanoyl-CoA. (S)-3-Hydroxybutanoyl-CoA <=> Crotonoyl-CoA + H2O (R03026, EC 4.2.1.17). Catalysed by enoyl-CoA hydratase: JJJ10_15235; 3-hydroxyacyl-CoA dehydrogenase / enoyl-CoA hydratase / 3-hydroxybutyryl-CoA epimerase: fadJ; 3-hydroxyacyl-CoA dehydrogenase / enoyl-CoA hydratase / 3-hydroxybutyryl-CoA epimerase / enoyl-CoA isomerase: fadB.
(27) (S)-3-Hydroxybutanoyl-CoA <=> Acetoacetyl-CoA. (S)-3-Hydroxybutanoyl-CoA + NAD+ <=> Acetoacetyl-CoA + NADH + H+ (R01975, EC 1.1.1.35). Catalysed by 3-hydroxyacyl-CoA dehydrogenase / enoyl-CoA hydratase / 3-hydroxybutyryl-CoA epimerase: fadJ; 3-hydroxyacyl-CoA dehydrogenase / enoyl-CoA hydratase / 3-hydroxybutyryl-CoA epimerase / enoyl-CoA isomerase: fadB.
(28) Acetoacetyl-CoA <=> Acetyl-CoA. 2 Acetyl-CoA <=> CoA + Acetoacetyl-CoA (R00238, EC 2.3.1.16, 2.3.1.9). Catalysed by acetyl-CoA C-acetyltransferase: JJJ10_04900, JJJ10_05165; acetyl-CoA acyltransferase: fadI, fadA.

[Tetrahydrofolate biosynthesis, GTP => THF (module M00126, complete in this genome)]
(1) GTP <=> Formamidopyrimidine nucleoside triphosphate. GTP + H2O <=> Formamidopyrimidine nucleoside triphosphate (R00428, EC 3.5.4.16). Catalysed by GTP cyclohydrolase IA: folE (JJJ10_08665).
(2) Formamidopyrimidine nucleoside triphosphate <=> 2,5-Diaminopyrimidine nucleoside triphosphate. Formamidopyrimidine nucleoside triphosphate + H2O <=> 2,5-Diaminopyrimidine nucleoside triphosphate + Formate (R05046, EC 3.5.4.16). Catalysed by GTP cyclohydrolase IA: folE.
(3) 2,5-Diaminopyrimidine nucleoside triphosphate <=> 2,5-Diamino-6-(5'-triphosphoryl-3',4'-trihydroxy-2'-oxopentyl)-amino-4-oxopyrimidine (R05048, EC 3.5.4.16). Catalysed by GTP cyclohydrolase IA: folE.
(4) 2,5-Diamino-6-(5'-triphosphoryl-3',4'-trihydroxy-2'-oxopentyl)-amino-4-oxopyrimidine <=> 7,8-Dihydroneopterin 3'-triphosphate. 7,8-Dihydroneopterin 3'-triphosphate + H2O <=> 2,5-Diamino-6-(5'-triphosphoryl-3',4'-trihydroxy-2'-oxopentyl)-amino-4-oxopyrimidine (R04639, EC 3.5.4.16). Catalysed by GTP cyclohydrolase IA: folE.
(5) 7,8-Dihydroneopterin 3'-triphosphate <=> Dihydroneopterin phosphate. 7,8-Dihydroneopterin 3'-triphosphate + H2O <=> Dihydroneopterin phosphate + Diphosphate (R04638, EC 3.6.1.67). Catalysed by dihydroneopterin triphosphate diphosphatase: nudB (JJJ10_10850).
(6) Dihydroneopterin phosphate <=> 7,8-Dihydroneopterin. Reaction R04621. No gene is listed for this step.
* Alternative to steps 5-6: 7,8-Dihydroneopterin 3'-triphosphate <=> 7,8-Dihydroneopterin. 7,8-Dihydroneopterin 3'-triphosphate + 3 H2O <=> 7,8-Dihydroneopterin + 3 Orthophosphate (R04620, EC 3.1.3.1). Catalysed by alkaline phosphatase: phoA (JJJ10_21830).
(7) 7,8-Dihydroneopterin <=> 6-(Hydroxymethyl)-7,8-dihydropterin. 7,8-Dihydroneopterin <=> Glycolaldehyde + 6-(Hydroxymethyl)-7,8-dihydropterin (R03504, EC 4.1.2.25). Catalysed by 7,8-dihydroneopterin aldolase/epimerase/oxygenase: folB (JJJ10_03480).
(8) 6-(Hydroxymethyl)-7,8-dihydropterin <=> 6-Hydroxymethyl-7,8-dihydropterin diphosphate. ATP + 6-(Hydroxymethyl)-7,8-dihydropterin <=> AMP + 6-Hydroxymethyl-7,8-dihydropterin diphosphate (R03503, EC 2.7.6.3). Catalysed by 2-amino-4-hydroxy-6-hydroxymethyldihydropteridine diphosphokinase: folK (JJJ10_23085).
(9) From the product of step 7: 6-(Hydroxymethyl)-7,8-dihydropterin <=> Dihydropteroate. 6-(Hydroxymethyl)-7,8-dihydropterin + 4-Aminobenzoate <=> Dihydropteroate + H2O (R03066, EC 2.5.1.15). Catalysed by dihydropteroate synthase: folP (JJJ10_02850); dihydropteroate synthase type 1: sul1 (JJJ10_28295), sul1 (JJJ10_29155).
(10) From the product of step 8: 6-Hydroxymethyl-7,8-dihydropterin diphosphate <=> Dihydropteroate. 6-Hydroxymethyl-7,8-dihydropterin diphosphate + 4-Aminobenzoate <=> Diphosphate + Dihydropteroate (R03067, EC 2.5.1.15). Catalysed by dihydropteroate synthase: folP; dihydropteroate synthase type 1: sul1.
(11) Dihydropteroate <=> Dihydrofolate. ATP + Dihydropteroate + L-Glutamate <=> ADP + Orthophosphate + Dihydrofolate (R02237, EC 6.3.2.12, 6.3.2.17). Catalysed by dihydrofolate synthase / folylpolyglutamate synthase: folC (JJJ10_07980).
(12) Dihydrofolate <=> Tetrahydrofolate. Tetrahydrofolate + NAD+ <=> Dihydrofolate + NADH + H+ (R00936, EC 1.5.1.3). Catalysed by dihydrofolate reductase: folA (JJJ10_23580); dihydromonapterin reductase / dihydrofolate reductase: folM (JJJ10_12820); dihydrofolate reductase (trimethoprim resistance protein): JJJ10_29405. Alternatively: Tetrahydrofolate + NADP+ <=> Dihydrofolate + NADPH + H+ (R00939, EC 1.5.1.3). Catalysed by dihydrofolate reductase: folA; dihydromonapterin reductase / dihydrofolate reductase: folM; dihydrofolate reductase (trimethoprim resistance protein): JJJ10_29405.

[Citrate cycle (TCA cycle, Krebs cycle) (module M00009, complete in this genome)]
(1) Acetyl-CoA + Oxaloacetate <=> Citrate. Citrate + CoA <=> Acetyl-CoA + H2O + Oxaloacetate (R00351, EC 2.3.3.1). Catalysed by citrate synthase: JJJ10_09190, gltA (JJJ10_19635).
(2) Citrate <=> Isocitrate. Citrate <=> cis-Aconitate + H2O (R01325, EC 4.2.1.3). Catalysed by aconitate hydratase 2 / 2-methylisocitrate dehydratase: acnB (JJJ10_23175); aconitate hydratase A / 2-methylisocitrate dehydratase: acnA (JJJ10_16110). Then: Isocitrate <=> cis-Aconitate + H2O (R01900, EC 4.2.1.3). Catalysed by aconitate hydratase 2 / 2-methylisocitrate dehydratase: acnB; aconitate hydratase A / 2-methylisocitrate dehydratase: acnA. Alternatively: Citrate <=> Isocitrate (R01324, EC 4.2.1.3). Catalysed by aconitate hydratase 2 / 2-methylisocitrate dehydratase: acnB; aconitate hydratase A / 2-methylisocitrate dehydratase: acnA.
(3) Isocitrate <=> 2-Oxoglutarate. Isocitrate + NADP+ <=> Oxalosuccinate + NADPH + H+ (R01899, EC 1.1.1.42). Catalysed by isocitrate dehydrogenase: icd (JJJ10_16975). Then: Oxalosuccinate <=> 2-Oxoglutarate + CO2 (R00268, EC 1.1.1.42). Catalysed by isocitrate dehydrogenase: icd. Alternatively: Isocitrate + NADP+ <=> 2-Oxoglutarate + CO2 + NADPH + H+ (R00267, EC 1.1.1.42). Catalysed by isocitrate dehydrogenase: icd.
(4) 2-Oxoglutarate + Enzyme N6-(lipoyl)lysine => [Dihydrolipoyllysine-residue succinyltransferase] S-succinyldihydrolipoyllysine. 2-Oxoglutarate + Thiamin diphosphate <=> 3-Carboxy-1-hydroxypropyl-ThPP + CO2 (R00621, EC 1.2.4.2). Catalysed by 2-oxoglutarate dehydrogenase E1 component: sucA (JJJ10_19610). Then: 3-Carboxy-1-hydroxypropyl-ThPP + Enzyme N6-(lipoyl)lysine <=> [Dihydrolipoyllysine-residue succinyltransferase] S-succinyldihydrolipoyllysine + Thiamin diphosphate (R03316, EC 1.2.4.2). Catalysed by 2-oxoglutarate dehydrogenase E1 component: sucA. Alternatively: 2-Oxoglutarate + Enzyme N6-(lipoyl)lysine <=> [Dihydrolipoyllysine-residue succinyltransferase] S-succinyldihydrolipoyllysine + CO2 (R01700, EC 1.2.4.2). Catalysed by 2-oxoglutarate dehydrogenase E1 component: sucA.
(5) [Dihydrolipoyllysine-residue succinyltransferase] S-succinyldihydrolipoyllysine => Succinyl-CoA + Enzyme N6-(dihydrolipoyl)lysine. Succinyl-CoA + Enzyme N6-(dihydrolipoyl)lysine <=> CoA + [Dihydrolipoyllysine-residue succinyltransferase] S-succinyldihydrolipoyllysine (R02570, EC 2.3.1.61). Catalysed by 2-oxoglutarate dehydrogenase E2 component (dihydrolipoamide succinyltransferase): odhB (JJJ10_19605).
(6) Enzyme N6-(dihydrolipoyl)lysine <=> Enzyme N6-(lipoyl)lysine. Enzyme N6-(dihydrolipoyl)lysine + NAD+ <=> Enzyme N6-(lipoyl)lysine + NADH + H+ (R07618, EC 1.8.1.4). Catalysed by dihydrolipoyl dehydrogenase: lpdA (JJJ10_14225), lpdA (JJJ10_23195).
(7) Succinyl-CoA <=> Succinate. ATP + Succinate + CoA <=> ADP + Orthophosphate + Succinyl-CoA (R00405, EC 6.2.1.5). Catalysed by succinyl-CoA synthetase alpha subunit: sucD (JJJ10_19595); succinyl-CoA synthetase beta subunit: sucC (JJJ10_19600).
(8) Succinate <=> Fumarate. Quinone + Succinate <=> Hydroquinone + Fumarate (R02164, EC 1.3.5.1). Catalysed by succinate dehydrogenase flavoprotein subunit: sdhA (JJJ10_19620); succinate dehydrogenase iron-sulfur subunit: sdhB (JJJ10_19615); succinate dehydrogenase cytochrome b subunit: sdhC (JJJ10_19630); succinate dehydrogenase membrane anchor subunit: sdhD (JJJ10_19625); succinate dehydrogenase flavoprotein subunit: frdA (JJJ10_25410); succinate dehydrogenase iron-sulfur subunit: JJJ10_25415; succinate dehydrogenase subunit C: frdC (JJJ10_25420); succinate dehydrogenase subunit D: frdD (JJJ10_25425).
(9) Fumarate <=> (S)-Malate. (S)-Malate <=> Fumarate + H2O (R01082, EC 4.2.1.2). Catalysed by fumarate hydratase D: fumD (JJJ10_12025); fumarate hydratase, class I: JJJ10_12780, JJJ10_12930, JJJ10_19575; fumarate hydratase subunit alpha: JJJ10_19410; fumarate hydratase subunit beta: JJJ10_19415; fumarate hydratase, class II: fumC (JJJ10_12785).
(10) (S)-Malate <=> Oxaloacetate. (S)-Malate + NAD+ <=> Oxaloacetate + NADH + H+ (R00342, EC 1.1.1.37). Catalysed by malate dehydrogenase: mdh (JJJ10_02580). Alternatively: (S)-Malate + Quinone <=> Oxaloacetate + Hydroquinone (R00361, EC 1.1.5.4). Catalysed by malate dehydrogenase (quinone): mqo (JJJ10_08465), mqo (JJJ10_12975).

[De novo purine biosynthesis, PRPP + glutamine => IMP (module M00048, complete in this genome)]
(1) 5-Phospho-alpha-D-ribose 1-diphosphate + L-Glutamine <=> 5-Phosphoribosylamine. 5-Phosphoribosylamine + Diphosphate + L-Glutamate <=> L-Glutamine + 5-Phospho-alpha-D-ribose 1-diphosphate + H2O (R01072, EC 2.4.2.14). Catalysed by amidophosphoribosyltransferase: purF (JJJ10_07995).
(2) 5-Phosphoribosylamine <=> 5'-Phosphoribosylglycinamide. ATP + 5-Phosphoribosylamine + Glycine <=> ADP + Orthophosphate + 5'-Phosphoribosylglycinamide (R04144, EC 6.3.4.13). Catalysed by phosphoribosylamine---glycine ligase: purD (JJJ10_26230).
